One subsystem of acAMD-5_SEED_model (celawson87/reverseEcology), a genome-scale metabolic model of an organism or community that the file does not name: 7 reactions and 5 genes.
The model file names no subsystems; reactions are grouped by the subsystem or pathway that their identifiers have in BiGG, VMH, KEGG or MetaCyc, so a group may be only a fragment of its pathway.

1. Acetyl-CoA:D-glucosamine-1-phosphate N-acetyltransferase, EC 2.3.1.4
   D-Glucosamine1-phosphate + Acetyl-CoA -> H+ + N-Acetyl-D-glucosamine1-phosphate + CoA  (cytosol_0)
   Genes: acAMD-5_CDS_606 and acAMD-5_CDS_606

2. UTP:N-acetyl-alpha-D-glucosamine-1-phosphate uridylyltransferase, EC 2.7.7.23
   N-Acetyl-D-glucosamine1-phosphate + UTP <-> PPi + UDP-N-acetylglucosamine  (cytosol_0)
   Genes: acAMD-5_CDS_606 and acAMD-5_CDS_606

3. Phosphoenolpyruvate:UDP-N-acetyl-D-glucosamine, EC 2.5.1.7
   Phosphoenolpyruvate + UDP-N-acetylglucosamine <-> UDP-N-acetylglucosamine enolpyruvate + H+ + Phosphate  (cytosol_0)
   Genes: acAMD-5_CDS_1240

4. UDP-N-acetylmuramate:NADP+ oxidoreductase, EC 1.1.1.158
   UDP-MurNAc + NADP <-> UDP-N-acetylglucosamine enolpyruvate + H+ + NADPH  (cytosol_0)
   Genes: acAMD-5_CDS_549

5. UDP-N-acetyl-D-glucosamine 2-epimerase, EC 5.1.3.14
   H2O + UDP-N-acetylglucosamine -> UDP + N-Acetyl-D-mannosamine  (cytosol_0)
   Genes: acAMD-5_CDS_430

6. UDP-N-acetyl-D-glucosamine 2-epimerase, EC 5.1.3.14
   UDP-N-acetylglucosamine <-> UDP-N-acetyl-D-mannosamine  (cytosol_0)
   Genes: acAMD-5_CDS_430

7. D-Glucosamine 1-phosphate 1,6-phosphomutase, EC 5.4.2.2
   D-Glucosamine1-phosphate <-> D-Glucosamine phosphate  (cytosol_0)
   Genes: acAMD-5_CDS_501

Genes: acAMD-5_CDS_606, acAMD-5_CDS_1240, acAMD-5_CDS_501, acAMD-5_CDS_430, acAMD-5_CDS_549

Subsystem: Amino sugar and nucleotide sugar metabolism